One subsystem of B_producta (DriesClose/Validation-PaRMMoSaHN), a genome-scale metabolic model of an organism or community that the file does not name: 7 reactions and 2 genes.

1. L-Cysteine hydrogen-sulfide-lyase (deaminating; pyruvate-forming), EC 4.4.1.1, 4.2.1.15
   H2O + L-Cysteine → H+ + Pyruvate + NH3 + H2S  (cytosol)
   Genes: OCPOBL_12685 or OCPOBL_19715

2. L-Cystine L-Cysteine-lyase (deaminating), EC 4.4.1.1, 4.2.1.15
   H2O + L-Cystine ⇌ Pyruvate + NH3 + Thiocysteine  (cytosol)
   Genes: OCPOBL_12685 or OCPOBL_19715

3. Cystathionine L-homocysteine-lyase (deaminating), EC 4.4.1.13, 4.4.1.6, 4.4.1.8
   H2O + Cystathionine → Pyruvate + NH3 + Homocysteine  (cytosol)
   Genes: OCPOBL_12685

4. Selenocystathionine L-homocysteine-lyase (deaminating), EC 4.4.1.13, 4.4.1.6, 4.4.1.8
   H2O + Selenocystathionine → Pyruvate + NH3 + Selenohomocysteine  (cytosol)
   Genes: OCPOBL_12685

5. S-Alkyl-L-cysteine alkylthiol-lyase (deaminating), EC 4.4.1.13, 4.4.1.6, 4.4.1.8
   H2O + H+ + S-Alkyl-L-cysteine → Pyruvate + NH3 + Alkyl thiol  (cytosol)
   Genes: OCPOBL_12685

6. RS-CH2-CH(NH3+)COO- thiol-lyase (deaminating), EC 4.4.1.13, 4.4.1.6, 4.4.1.8
   H2O + H+ + S-Aryl-L-cysteine → Pyruvate + NH3 + RSH  (cytosol)
   Genes: OCPOBL_12685

7. L-cystathionine L-homocysteine-lyase (deaminating; pyruvate-forming), EC 4.4.1.13, 4.4.1.6, 4.4.1.8
   H2O + (2R)-2-azaniumyl-4-{[(2R)-2-azaniumyl-2-carboxylatoethyl]sulfanyl}butanoate → Pyruvate + NH3 + Homocysteine  (cytosol)
   Genes: OCPOBL_12685

Genes: OCPOBL_12685, OCPOBL_19715

Subsystem: glucosinolate biosynthesis from tetrahomomethionine